Aminosugar metabolism in an organism or community that the file does not name
Subsystem of Psychrobacter_sp_S10_bc08_testmultiplegenomes (TheMEMOLab/SalmonMicrobialGenomeAtlas_SMGA), a genome-scale metabolic model of an organism or community that the file does not name. It holds 7 reactions and 8 genes.

1. Hexosaminidase (AHEXASE3), EC 3.2.1.52
   N,N-diacetylchitobiose + H2O ⇌ 2 N-acetyl-D-glucosamine  (cytosol)
   Genes: Psychrobacter_sp._S10_bc08__testmultiplegenomes.RAST.CDS.449

2. N-Acetylglucosamine 2-Epimerase (ACGAM2E), EC 5.1.3.8
   N-acetyl-D-glucosamine ⇌ N-acetyl-D-mannosamine  (cytosol)
   Genes: Psychrobacter_sp._S10_bc08__testmultiplegenomes.RAST.CDS.1201

3. Glutamine-Fructose-6-Phosphate Transaminase (GF6PTA), EC 2.6.1.16
   D-Fructose 6-phosphate + L-glutamine → D-Glucosamine 6-phosphate + L-glutamate  (cytosol)
   Genes: Psychrobacter_sp._S10_bc08__testmultiplegenomes.RAST.CDS.910

4. UDP-N-Acetylglucosamine Diphosphorylase (UAGDP), EC 2.7.7.23
   N-Acetyl-D-glucosamine 1-phosphate + H+ + UTP → Diphosphate + UDP-N-acetyl-alpha-D-glucosamine(2-)  (cytosol)
   Genes: Psychrobacter_sp._S10_bc08__testmultiplegenomes.RAST.CDS.911 and Psychrobacter_sp._S10_bc08__testmultiplegenomes.RAST.CDS.911

5. UDP-N-Acetylglucosamine 4-Epimerase (UAG4E), EC 5.1.3.2, 5.1.3.7
   UDP-N-acetyl-alpha-D-glucosamine(2-) ⇌ UDP-N-acetyl-D-galactosamine(2-)  (cytosol)
   Genes: Psychrobacter_sp._S10_bc08__testmultiplegenomes.RAST.CDS.1976

6. UDP-N-acetylglucosamine acyltransferase (UAGAAT), EC 2.3.1.129
   (R)-3-Hydroxytetradecanoyl-[acyl-carrier protein] + UDP-N-acetyl-alpha-D-glucosamine(2-) ⇌ acyl carrier protein + UDP-3-O-(3-hydroxytetradecanoyl)-N-acetylglucosamine  (cytosol)
   Genes: Psychrobacter_sp._S10_bc08__testmultiplegenomes.RAST.CDS.2829 or Psychrobacter_sp._S10_bc08__testmultiplegenomes.RAST.CDS.145

7. UDP-N-acetylglucosamine 1-carboxyvinyltransferase (EC 2.5.1.7) (UAGCVT_r)
   Phosphoenolpyruvate + UDP-N-acetyl-alpha-D-glucosamine(2-) ⇌ phosphate + UDP-N-acetyl-3-O-(1-carboxyvinyl)-D-glucosamine  (cytosol)
   Genes: Psychrobacter_sp._S10_bc08__testmultiplegenomes.RAST.CDS.1123

Genes: Psychrobacter_sp._S10_bc08__testmultiplegenomes.RAST.CDS.1201, Psychrobacter_sp._S10_bc08__testmultiplegenomes.RAST.CDS.449, Psychrobacter_sp._S10_bc08__testmultiplegenomes.RAST.CDS.910, Psychrobacter_sp._S10_bc08__testmultiplegenomes.RAST.CDS.1976, Psychrobacter_sp._S10_bc08__testmultiplegenomes.RAST.CDS.2829, Psychrobacter_sp._S10_bc08__testmultiplegenomes.RAST.CDS.145, Psychrobacter_sp._S10_bc08__testmultiplegenomes.RAST.CDS.1123, Psychrobacter_sp._S10_bc08__testmultiplegenomes.RAST.CDS.911